purine nucleobases degradation I (anaerobic) in an organism or community that the file does not name
Subsystem of GCA_002222615.2 (dienerlab/2026_strain_course), a genome-scale metabolic model of an organism or community that the file does not name. It holds 4 reactions and 4 genes.

reaction | equation | compartment | EC | gene rule | PMID
ATP:acetate phosphotransferase | ATP + Acetate ⇌ ADP + Acetylphosphate | cytosol | 2.7.2.1 | CP022412_2_1054 or CP022412_2_2479 | -
ATP:propanoate phosphotransferase | ATP + Propionate ⇌ ADP + Propionyl phosphate | cytosol | 2.7.2.15, 2.7.2.1 | CP022412_2_1054 or CP022412_2_2479 | -
5,10-Methenyltetrahydrofolate 5-hydrolase(decyclizing) | H2O + 5-10-Methenyltetrahydrofolate ⇌ H+ + 10-Formyltetrahydrofolate | cytosol | 3.5.4.9 | CP022412_2_3201 | -
10-Formyltetrahydrofolate amidohydrolase | H2O + 10-Formyltetrahydrofolate → H+ + Formate + Tetrahydrofolate | cytosol | 3.5.1.10 | CP022412_2_2978 | -

Genes: CP022412_2_1054, CP022412_2_2479, CP022412_2_2978, CP022412_2_3201